Nicotinate and nicotinamide metabolism in an organism or community that the file does not name
Subsystem of minNW_allOutput (diCenzo-GC/Tn-Core), a genome-scale metabolic model of an organism or community that the file does not name. It holds 6 reactions and 7 genes.
The model file names no subsystems; reactions are grouped by the subsystem or pathway that their identifiers have in BiGG, VMH, KEGG or MetaCyc, so a group may be only a fragment of its pathway.

1. L-aspartate oxidase (rxn00338_c0), EC 1.4.3.16
   O2 + L-Aspartate -> H+ + H2O2 + Iminoaspartate  (cytosol)
   Genes: smc02599
   Note: PROTEIN_ASSOCIATION:nadB;KEGG_RID:R00481;PROTEIN_CLASS:1.4.3.16

2. quinolinate synthase (rxn02988_c0), EC 2.5.1.72
   Glycerone-phosphate + Iminoaspartate -> H+ + 2 H2O + Phosphate + Quinolinate  (cytosol)
   Genes: smc02601
   Note: PROTEIN_ASSOCIATION:nadA;KEGG_RID:R04292

3. Nicotinate-nucleotide:pyrophosphate phosphoribosyltransferase (rxn02402_c0), EC 2.4.2.19
   2 H+ + Quinolinate + PRPP -> CO2 + PPi + Nicotinate ribonucleotide  (cytosol)
   Genes: smc02598
   Note: PROTEIN_ASSOCIATION:nadC;KEGG_RID:R03348;PROTEIN_CLASS:2.4.2.19

4. ATP:nicotinamide-nucleotide adenylyltransferase (rxn02155_c0), EC 2.7.7.1, 2.7.7.18
   ATP + Nicotinate ribonucleotide <-> PPi + Deamido-NAD  (cytosol)
   Genes: smc03778
   Note: PROTEIN_ASSOCIATION:nadD;KEGG_RID:R03005;PROTEIN_CLASS:2.7.7.1

5. Deamino-NAD+:ammonia ligase (AMP-forming) (rxn00138_c0), EC 6.3.1.5, 6.3.5.1
   ATP + NH3 + Deamido-NAD -> NAD + PPi + AMP  (cytosol)
   Genes: smb20649 or smc00161
   Note: PROTEIN_ASSOCIATION:(nadE or nadE);KEGG_RID:R00189;PROTEIN_CLASS:6.3.1.5

6. Nicotinate D-ribonucleotide:pyrophosphate phosphoribosyltransferase (rxn01265_c0), EC 2.4.2.11
   PPi + Nicotinate ribonucleotide <-> H+ + Niacin + PRPP  (cytosol)
   Genes: smc02276
   Note: PROTEIN_ASSOCIATION:pncB;KEGG_RID:R01724;PROTEIN_CLASS:2.4.2.11